AGORA 1.03 Bacteroides pectinophilus ATCC 43243: Glycine, serine, alanine, and threonine metabolism
Organism: Bacteroides pectinophilus ATCC 43243
14 reactions and 12 genes.

reaction | equation | compartment | EC | gene rule | PMID
ASPKi: aspartate kinase, irreversible | L-aspartate(1-) + ATP → 4-Phospho-L-aspartate + ADP | cytosol | - | 483218.5.peg.2934 | -
ASAD: aspartate-semialdehyde dehydrogenase | L-Aspartate 4-semialdehyde + Nicotinamide adenine dinucleotide phosphate + hydrogenphosphate ⇌ 4-Phospho-L-aspartate + proton + Nicotinamide adenine dinucleotide phosphate - reduced | cytosol | 1.2.1.11 | 483218.5.peg.1120 | -
HSDx: homoserine dehydrogenase (NADH) | L-homoserine + Nicotinamide adenine dinucleotide ⇌ L-Aspartate 4-semialdehyde + proton + Nicotinamide adenine dinucleotide - reduced | cytosol | - | 483218.5.peg.2933 | -
HSDy: homoserine dehydrogenase (NADPH) | L-homoserine + Nicotinamide adenine dinucleotide phosphate ⇌ L-Aspartate 4-semialdehyde + proton + Nicotinamide adenine dinucleotide phosphate - reduced | cytosol | 1.1.1.3 | 483218.5.peg.2933 | -
HSK: homoserine kinase | ATP + L-homoserine → ADP + proton + O-phosphonato-L-homoserine(2-) | cytosol | 2.7.1.39 | 483218.5.peg.1755 or 483218.5.peg.1794 or 483218.5.peg.2708 | -
THRS: Threonine Synthase | Water + O-phosphonato-L-homoserine(2-) → hydrogenphosphate + L-threonine | cytosol | 4.2.3.1 | 483218.5.peg.2279 | -
THRD: L-threonine dehydrogenase | Nicotinamide adenine dinucleotide + L-threonine → L-2-amino-3-oxobutanoic acid + proton + Nicotinamide adenine dinucleotide - reduced | cytosol | 1.1.1.103 | - | -
AOBUTDs: L-2-amino-3-oxobutanoate decarboxylation (spontaneous) | L-2-amino-3-oxobutanoic acid + proton → ammonioacetone + carbon dioxide | cytosol | 1.1.1.381 | - | -
APPLDH: aminopropanol dehydrogenase | ammonioacetone + proton + Nicotinamide adenine dinucleotide - reduced → 1-Aminopropan-2-ol + Nicotinamide adenine dinucleotide | cytosol | - | - | -
THRD_L: L-Threonine Deaminase | L-threonine → 2-Oxobutanoate + Ammonium | cytosol | 4.3.1.19 | 483218.5.peg.1857 | -
PGCDr: 3-Phospho-D-glycerateNAD+ 2-oxidoreductase | 3-Phospho-D-glycerate + Nicotinamide adenine dinucleotide ⇌ 3-phosphonatooxypyruvate(3-) + proton + Nicotinamide adenine dinucleotide - reduced | cytosol | - | 483218.5.peg.2099 or 483218.5.peg.2650 | -
PSERT: Phosphoserine Transaminase | 3-phosphonatooxypyruvate(3-) + L-glutamate(1-) → 2-Oxoglutarate + O-Phospho-L-serine | cytosol | 2.6.1.52 | 483218.5.peg.2100 | -
PSP_L: Phosphoserine Phosphatase (L-Serine) | Water + O-Phospho-L-serine → hydrogenphosphate + L-serine | cytosol | 3.1.3.3 | 483218.5.peg.1755 | -
GHMT2r: Glycine Hydroxymethyltransferase, Reversible | L-serine + 5,6,7,8-Tetrahydrofolate ⇌ Glycine + Water + 5,10-Methylenetetrahydrofolate | cytosol | 2.1.2.1 | 483218.5.peg.2071 | -